Oxidoreduction of electron transfer metabolites in an organism or community that the file does not name
Subsystem of BiGG (Jingyi-Cai/OptME), a genome-scale metabolic model of an organism or community that the file does not name. It holds 9 reactions.
The model file names no subsystems; reactions are grouped by the subsystem or pathway that their identifiers have in BiGG, VMH, KEGG or MetaCyc, so a group may be only a fragment of its pathway.

1. COAO
   Carbon monoxide + Oxidized electron acceptor + H2O → CO2 + Reduced electron acceptor + 2 H+  (cytosol)

2. NADH dehydrogenase (ubiquinone-8 & 3.5 protons), EC 1.6.5.3
   4.5 H+ [cytosol] + NADH [cytosol] + Ubiquinone-8 [cytosol] → 3.5 H+ [extracellular space] + NAD+ [cytosol] + Ubiquinol-8 [cytosol]

3. Succinyl-coA reductase (NADPH), EC 1.2.1.76
   H+ + NADPH + Succinyl-CoA ⇌ CoA + NADP+ + Succinic semialdehyde  (cytosol)

4. FORMATE-DEHYDROGENASE-NADP+-RXN
   Formate + NADP+ → CO2 + NADPH  (cytosol)

5. CMH2
   Carbon monoxide + H2O → CO2 + Hydrogen  (cytosol)

6. FNRR3
   Oxidized ferredoxin + Hydrogen → Reduced ferredoxin + 2 H+  (cytosol)

7. FNRR2
   Reduced ferredoxin + H+ + NADP+ → Oxidized ferredoxin + NADPH  (cytosol) Closed in the default model.

8. CO2FO
   Carbon monoxide + Oxidized ferredoxin + H2O → CO2 + Reduced ferredoxin + 2 H+  (cytosol)

9. FNRR
   Oxidized ferredoxin + NADH → Reduced ferredoxin + H+ + NAD+  (cytosol)